Vitamin B6 metabolism in Capnocytophaga canimorsus
Subsystem of 28188.26 (emmamglass/PATHGENN), a genome-scale metabolic model of Capnocytophaga canimorsus. It holds 8 reactions and 5 genes.
The model file names no subsystems; reactions are grouped by the subsystem or pathway that their identifiers have in BiGG, VMH, KEGG or MetaCyc, so a group may be only a fragment of its pathway.
Gene identifiers with a prefix, such as ccyn:CGC48_04555, appear to be sequence matches in KEGG and can belong to other species.

1. NAD-dependent threonine 4-phosphate dehydrogenase, EC 1.1.1.262
   4-(Phosphonooxy)-threonine + NAD <=> 2-Amino-3-oxo-4-phosphonooxybutyrate + NADH + H+  (cytosol)
   Genes: ccyn:CGC48_04555 or rhj:HZY79_12550

2. rxn05116
   H+ + 2-Amino-3-oxo-4-phosphonooxybutyrate => 3-Amino-2-oxopropyl phosphate + CO2  (cytosol)
   Genes: ccyn:CGC48_04555 or rhj:HZY79_12550

3. pyridoxine 5'-phosphate synthase, EC 2.6.99.2
   3-Amino-2-oxopropyl phosphate + 1-deoxy-D-xylulose5-phosphate => 2 H2O + Phosphate + H+ + Pyridoxine phosphate  (cytosol)
   Genes: ccm:Ccan_19280

4. 1.4.3.5 (Plastidal)
   Pyridoxine phosphate + O2 => Pyridoxal phosphate + H2O2  (cytosol)
   Genes: ccm:Ccan_14820

5. 1.4.3.5 (Plastidal)
   Pyridoxamine phosphate + H2O + O2 => NH3 + Pyridoxal phosphate + H2O2  (cytosol)
   Genes: ccm:Ccan_14820

6. Pyridoxine:oxygen oxidoreductase (deaminating), EC 1.1.3.12, 1.4.3.5
   Pyridoxol + O2 => Pyridoxal + H2O2  (cytosol)
   Genes: ccm:Ccan_14820

7. Pyridoxamine:oxygen oxidoreductase (deaminating), EC 1.4.3.5
   PM + H2O + O2 => NH3 + H2O2 + Pyridoxal  (cytosol)
   Genes: ccm:Ccan_14820

8. O-Phospho-4-hydroxy-L-threonine:2-oxoglutarate aminotransferase, EC 2.6.1.52
   4-(Phosphonooxy)-threonine + 2-Oxoglutarate <=> 2-Oxo-3-hydroxy-4-phosphobutanoate + L-Glutamate  (cytosol)
   Genes: ccm:Ccan_01980